One subsystem of SRR9275402.asm1 (Gibbons-Lab/2021_microbiome_course_data), a genome-scale metabolic model of an organism or community that the file does not name: 3 reactions and 4 genes.
The model file names no subsystems; reactions are grouped by the subsystem or pathway that their identifiers have in BiGG, VMH, KEGG or MetaCyc, so a group may be only a fragment of its pathway.

- 2 H+ [cytosol] + Menaquinol 7 [cytosol] + 0.5 O2 [cytosol] => H2O [cytosol] + 2 H+ [extracellular space] + Menaquinone 7 [cytosol]. Menaquinol oxidase  71 protons, encoded by k141_390_179 or (k141_390_179 and k141_62_61).
- FMN C17H19N4O9P + H+ + NADPH => Flavin mononucleotide reduced C17H21N4O9P + NADP+ in the cytosol. FMN reductase  NADPH dependent, encoded by k141_402_32.
- 2 H+ [cytosol] + Menaquinol 7 [cytosol] + Nitrate [cytosol] => H2O [cytosol] + 2 H+ [extracellular space] + Menaquinone 7 [cytosol] + Nitrite [cytosol]. Nitrate reductase, encoded by k141_186_132.

Genes: k141_390_179, k141_62_61, k141_402_32, k141_186_132

Subsystem: Membrane bioenergetics